# Biosynthesis of secondary metabolites - Paenibacillus thiaminolyticus (part 2 of 2)
KEGG pathway pthi01110
Organism: Paenibacillus thiaminolyticus (Prokaryotes > Bacteria > Bacilli > Paenibacillus)
Genes are placed on KEGG's reference pathway by orthology. The organism may not use every step.
Only part of this genome's gene assignments is listed here.

[Further reactions]
Pyruvate <=> Acetyl-CoA. 2 Reduced ferredoxin + Acetyl-CoA + CO2 + 2 H+ <=> 2 Oxidized ferredoxin + Pyruvate + CoA (R01196, EC 1.2.7.1, 1.2.7.11). Catalysed by pyruvate ferredoxin oxidoreductase alpha subunit: NDS46_08315; pyruvate ferredoxin oxidoreductase gamma subunit: NDS46_08310; 2-oxoglutarate/2-oxoacid ferredoxin oxidoreductase subunit alpha: NDS46_11110; 2-oxoglutarate/2-oxoacid ferredoxin oxidoreductase subunit beta: NDS46_11115.
4-Coumarate <=> 4-Hydroxystyrene. 4-Coumarate <=> 4-Hydroxystyrene + CO2 (R02952, EC 4.1.1.102). Catalysed by flavin prenyltransferase: NDS46_17840.
L-Tyrosine <=> 3-(4-Hydroxyphenyl)pyruvate. L-Tyrosine + 2-Oxoglutarate <=> 3-(4-Hydroxyphenyl)pyruvate + L-Glutamate (R00734, EC 2.6.1.9). Catalysed by histidinol-phosphate aminotransferase: hisC.
Dimethylallyl diphosphate <=> tRNA containing 6-isopentenyladenosine. Dimethylallyl diphosphate + tRNA adenine <=> Diphosphate + tRNA containing 6-isopentenyladenosine (R01122, EC 2.5.1.75). Catalysed by tRNA dimethylallyltransferase: miaA (NDS46_17285).
Dimethylallyl diphosphate <=> 1-Hydroxy-2-methyl-2-butenyl 4-diphosphate. Dimethylallyl diphosphate + 2 Oxidized ferredoxin + H2O <=> 1-Hydroxy-2-methyl-2-butenyl 4-diphosphate + 2 Reduced ferredoxin + 2 H+ (R08210, EC 1.17.7.4). Catalysed by 4-hydroxy-3-methylbut-2-en-1-yl diphosphate reductase: NDS46_22120.
Chorismate <=> 3-[(1-Carboxyvinyl)oxy]benzoate. Chorismate <=> 3-[(1-Carboxyvinyl)oxy]benzoate + H2O (R10666, EC 4.2.1.151). Catalysed by chorismate dehydratase: NDS46_17835.
3-[(1-Carboxyvinyl)oxy]benzoate <=> 6-Amino-6-deoxyfutalosine. S-Adenosyl-L-methionine + 3-[(1-Carboxyvinyl)oxy]benzoate + H2O <=> 6-Amino-6-deoxyfutalosine + L-Methionine + HCO3- (R10667, EC 2.5.1.120). Catalysed by aminodeoxyfutalosine synthase: mqnE (NDS46_06715).
Dehypoxanthine futalosine <=> Cyclic dehypoxanthine futalosine. Dehypoxanthine futalosine + S-Adenosyl-L-methionine <=> Cyclic dehypoxanthine futalosine + 5'-Deoxyadenosine + L-Methionine (R08588, EC 1.21.98.1). Catalysed by cyclic dehypoxanthinyl futalosine synthase: mqnC (NDS46_22265).
Cyclic dehypoxanthine futalosine <=> 1,4-Dihydroxy-6-naphthoate. Cyclic dehypoxanthine futalosine <=> 1,4-Dihydroxy-6-naphthoate + Glycerone (R08589, EC 4.1.99.29). Catalysed by 5,8-dihydroxy-2-naphthoate synthase: NDS46_05630.
Menaquinone <=> Menaquinol. Menaquinone + H+ + NADH <=> Menaquinol + NAD+ (R02964, EC 1.6.5.2). Catalysed by NAD(P)H dehydrogenase (quinone): wrbA (NDS46_04115).
Futalosine <=> Dehypoxanthine futalosine. Futalosine + H2O <=> Dehypoxanthine futalosine + Hypoxanthine (R08587, EC 3.2.2.26). Catalysed by futalosine hydrolase: NDS46_05635.
Isochorismate <=> (2S,3S)-2,3-Dihydro-2,3-dihydroxybenzoate. Isochorismate + H2O <=> (2S,3S)-2,3-Dihydro-2,3-dihydroxybenzoate + Pyruvate (R03037, EC 3.3.2.1). Catalysed by bifunctional isochorismate lyase / aryl carrier protein: NDS46_04700.
(2S,3S)-2,3-Dihydro-2,3-dihydroxybenzoate <=> 2,3-Dihydroxybenzoate. (2S,3S)-2,3-Dihydro-2,3-dihydroxybenzoate + NAD+ <=> 2,3-Dihydroxybenzoate + NADH + H+ (R01505, EC 1.3.1.28). Catalysed by 2,3-dihydro-2,3-dihydroxybenzoate dehydrogenase: NDS46_04685.
2,3-Dihydroxybenzoate <=> Enterochelin. 6 ATP + 3 2,3-Dihydroxybenzoate + 3 L-Serine <=> Enterochelin + 6 AMP + 6 Diphosphate (R07644, EC 6.3.2.14). Catalysed by bifunctional isochorismate lyase / aryl carrier protein: NDS46_04700; 2,3-dihydroxybenzoate---[aryl-carrier protein] ligase: NDS46_04695.
Phylloquinol <=> Phylloquinone. Phylloquinone + NADH + H+ <=> Phylloquinol + NAD+ (R03816, EC 1.6.5.2). Catalysed by NAD(P)H dehydrogenase (quinone): wrbA.
2-Oxoglutarate <=> Succinyl-CoA. 2 Reduced ferredoxin + Succinyl-CoA + CO2 + 2 H+ <=> 2 Oxidized ferredoxin + 2-Oxoglutarate + CoA (R01197, EC 1.2.7.11, 1.2.7.3). Catalysed by 2-oxoglutarate/2-oxoacid ferredoxin oxidoreductase subunit alpha: NDS46_11110; 2-oxoglutarate/2-oxoacid ferredoxin oxidoreductase subunit beta: NDS46_11115.
2-Oxoglutarate <=> Succinyl-CoA. 2-Oxoglutarate + CoA + NAD+ <=> Succinyl-CoA + CO2 + NADH + H+ (R08549, EC 1.2.1.105). Catalysed by 2-oxoglutarate dehydrogenase E1 component: NDS46_01735; dihydrolipoyl dehydrogenase: lpdA; 2-oxoglutarate dehydrogenase E2 component (dihydrolipoamide succinyltransferase): odhB (NDS46_01730).
L-Glutamate <=> 2-Oxoglutarate. 2 L-Glutamate + NADP+ <=> L-Glutamine + 2-Oxoglutarate + NADPH + H+ (R00114, EC 1.4.1.13). Catalysed by glutamate synthase (NADPH) large chain: gltB (NDS46_25040); glutamate synthase (NADPH) small chain: NDS46_16980.
L-Glutamate <=> L-Glutamyl 5-phosphate. ATP + L-Glutamate <=> ADP + L-Glutamyl 5-phosphate (R00239, EC 2.7.2.11). Catalysed by glutamate 5-kinase: proB (NDS46_17535).
L-Glutamate <=> N-Acetyl-L-glutamate. Acetyl-CoA + L-Glutamate <=> CoA + N-Acetyl-L-glutamate (R00259, EC 2.3.1.1). Catalysed by amino-acid N-acetyltransferase: NDS46_09015; glutamate N-acetyltransferase / amino-acid N-acetyltransferase: argJ (NDS46_27205).
N-Acetyl-L-glutamate <=> N-Acetyl-L-glutamate 5-phosphate. ATP + N-Acetyl-L-glutamate <=> ADP + N-Acetyl-L-glutamate 5-phosphate (R02649, EC 2.7.2.8). Catalysed by acetylglutamate kinase: argB (NDS46_27200).
L-Glutamate + L-Aspartate 4-semialdehyde <=> 2-Oxoglutarate + L-2,4-Diaminobutanoate (R06977, EC 2.6.1.76). Catalysed by diaminobutyrate-2-oxoglutarate transaminase: ectB (NDS46_25645), ectB (NDS46_26210).
Uroporphyrinogen I <=> Coproporphyrinogen I. Uroporphyrinogen I <=> Coproporphyrinogen I + 4 CO2 (R04972, EC 4.1.1.37). Catalysed by uroporphyrinogen decarboxylase: hemE.
Coproporphyrinogen III <=> Coproporphyrin III. Coproporphyrinogen III + 3 Oxygen <=> Coproporphyrin III + 3 Hydrogen peroxide (R04178, EC 1.3.3.15). Catalysed by protoporphyrinogen/coproporphyrinogen III oxidase: hemG.
Heme <=> Heme O. Heme + H2O + trans,trans-Farnesyl diphosphate <=> Heme O + Diphosphate (R07411, EC 2.5.1.141). Catalysed by heme o synthase: cyoE (NDS46_06450).
Heme O <=> Heme A. Heme O + H2O + 2 Acceptor <=> Heme A + 2 Reduced acceptor (R07412, EC 1.17.99.9). Catalysed by heme a synthase: NDS46_06590, NDS46_16090.
Heme <=> 5-Oxo-delta-bilirubin. Heme + 5 Reduced acceptor + 4 Oxygen <=> 5-Oxo-delta-bilirubin + Fe2+ + Formaldehyde + 5 Acceptor + 4 H2O (R10468, EC 1.14.99.48). Catalysed by heme oxygenase (staphylobilin-producing): NDS46_19535, NDS46_20230.
Heme <=> Biliverdin-IX-delta. Heme + 3 Reduced acceptor + 3 Oxygen <=> Biliverdin-IX-delta + CO + Fe2+ + 3 Acceptor + 3 H2O (R11816, EC 1.14.99.58). Catalysed by heme oxygenase (biliverdin-IX-beta and delta-forming): NDS46_13450.
3-Phospho-D-glycerate <=> 3-Phospho-D-glyceroyl phosphate. ATP + 3-Phospho-D-glycerate <=> ADP + 3-Phospho-D-glyceroyl phosphate (R01512, EC 2.7.2.3). Catalysed by phosphoglycerate kinase: NDS46_01215.
3-Phospho-D-glycerate <=> 3-Phosphonooxypyruvate. 3-Phospho-D-glycerate + NAD+ <=> 3-Phosphonooxypyruvate + NADH + H+ (R01513, EC 1.1.1.95). Catalysed by D-3-phosphoglycerate dehydrogenase / 2-oxoglutarate reductase: serA (NDS46_18010).
L-Serine <=> Pyruvate. L-Serine <=> Pyruvate + Ammonia (R00220, EC 4.3.1.17, 4.3.1.19). Catalysed by L-serine dehydratase: sdaAA (NDS46_08145), sdaAB (NDS46_08150), sdaAB (NDS46_20630), sdaAA (NDS46_20635), sdaAA (NDS46_27780), sdaAB (NDS46_27785); threonine dehydratase: ilvA (NDS46_27965).
L-Serine <=> O-Phospho-L-serine. O-Phospho-L-serine + H2O <=> L-Serine + Orthophosphate (R00582, EC 3.1.3.3). Catalysed by phosphoserine phosphatase: NDS46_17170.
O-Phospho-L-serine <=> 3-Phosphonooxypyruvate. O-Phospho-L-serine + 2-Oxoglutarate <=> 3-Phosphonooxypyruvate + L-Glutamate (R04173, EC 2.6.1.52). Catalysed by phosphoserine aminotransferase: serC (NDS46_22070).
L-Cystathionine <=> L-Homocysteine. L-Cystathionine + H2O <=> L-Homocysteine + Ammonia + Pyruvate (R01286, EC 4.4.1.13). Catalysed by cysteine-S-conjugate beta-lyase: NDS46_22270; cysteine-S-conjugate beta-lyase: NDS46_16855.
L-Homocysteine <=> L-Methionine. 5-Methyltetrahydrofolate + L-Homocysteine <=> Tetrahydrofolate + L-Methionine (R00946, EC 2.1.1.13). Catalysed by 5-methyltetrahydrofolate--homocysteine methyltransferase: metH (NDS46_17155); methionine synthase / methylenetetrahydrofolate reductase (NADH): NDS46_09930.
2-(2'-Methylthio)ethylmalic acid <=> 3-(2'-Methylthio)ethylmalic acid (R08620, EC 4.2.1.170). Catalysed by 3-isopropylmalate/(R)-2-methylmalate dehydratase large subunit: leuC.
2-Oxo-5-methylthiopentanoic acid <=> Homomethionine. 2-Oxo-5-methylthiopentanoic acid + L-Amino acid <=> Homomethionine + 2-Oxo acid (R08622, EC 2.6.1.-). Catalysed by branched-chain amino acid aminotransferase: ilvE.
L-Homocysteine <=> L-Methionine. 5-Methyltetrahydropteroyltri-L-glutamate + L-Homocysteine <=> Tetrahydropteroyltri-L-glutamate + L-Methionine (R04405, EC 2.1.1.14). Catalysed by 5-methyltetrahydropteroyltriglutamate--homocysteine methyltransferase: metE (NDS46_11215).
D-Glycerate <=> 2-Phospho-D-glycerate. D-Glycerate + ATP <=> 2-Phospho-D-glycerate + ADP (R08572, EC 2.7.1.165). Catalysed by glycerate 2-kinase: NDS46_06645.
2-Phospho-D-glycerate <=> Phosphoenolpyruvate. 2-Phospho-D-glycerate <=> Phosphoenolpyruvate + H2O (R00658, EC 4.2.1.11). Catalysed by enolase 1/2/3: eno (NDS46_01230).
2-Phospho-D-glycerate <=> 3-Phospho-D-glycerate (R01518, EC 5.4.2.11, 5.4.2.12). Catalysed by 2,3-bisphosphoglycerate-dependent phosphoglycerate mutase: gpmA (NDS46_25590); 2,3-bisphosphoglycerate-independent phosphoglycerate mutase: gpmI (NDS46_01225).
Ammonia <=> Carbamoyl phosphate. ATP + Ammonia + HCO3- <=> ADP + Carbamoyl phosphate + H2O (R00150, EC 2.7.2.2). Catalysed by carbamate kinase: arcC (NDS46_06690), arcC (NDS46_11685), arcC (NDS46_19475).
Ammonia <=> L-Glutamine. L-Glutamine + H2O <=> L-Glutamate + Ammonia (R00256, EC 3.5.1.2, 6.3.5.5). Catalysed by glutaminase: glsA (NDS46_11240); carbamoyl-phosphate synthase large subunit: carB; carbamoyl-phosphate synthase small subunit: NDS46_09590; phosphoribosylformylglycinamidine synthase subunit PurQ / glutaminase: purQ (NDS46_04180).
L-Proline <=> (S)-1-Pyrroline-5-carboxylate. L-Proline + NAD+ <=> (S)-1-Pyrroline-5-carboxylate + NADH + H+ (R01248, EC 1.5.1.2). Catalysed by pyrroline-5-carboxylate reductase: proC (NDS46_17545).
L-Proline <=> (S)-1-Pyrroline-5-carboxylate. L-Proline + NADP+ <=> (S)-1-Pyrroline-5-carboxylate + NADPH + H+ (R01251, EC 1.5.1.2). Catalysed by pyrroline-5-carboxylate reductase: proC.
L-Proline <=> (S)-1-Pyrroline-5-carboxylate. L-Proline + Quinone <=> (S)-1-Pyrroline-5-carboxylate + Hydroquinone (R01253, EC 1.5.5.2). Catalysed by proline dehydrogenase: NDS46_19465.
ATP + Glycerol <=> ADP + sn-Glycerol 3-phosphate (R00847, EC 2.7.1.30). Catalysed by glycerol kinase: glpK (NDS46_28640).
Links Glycerol and Glycerone. Glycerol + NAD+ <=> Glycerone + NADH + H+ (R01034, EC 1.1.1.6). Catalysed by glycerol dehydrogenase: NDS46_12430.
Links D-Glyceraldehyde and D-Glycerate. D-Glyceraldehyde + NAD+ + H2O <=> D-Glycerate + NADH + H+ (R01752, EC 1.2.1.3). Catalysed by aldehyde dehydrogenase (NAD+): NDS46_06965, NDS46_13855.
Links Triacylglycerol and 1,2-Diacyl-sn-glycerol. Triacylglycerol + H2O <=> 1,2-Diacyl-sn-glycerol + Fatty acid (R02250, EC 3.1.1.3). Catalysed by triacylglycerol lipase: NDS46_23310.
CDP-diacylglycerol <=> Phosphatidylserine. CDP-diacylglycerol + L-Serine <=> CMP + Phosphatidylserine (R01800, EC 2.7.8.8). Catalysed by CDP-diacylglycerol---serine O-phosphatidyltransferase: pssA (NDS46_26805).
Phosphatidylserine <=> Phosphatidylethanolamine. Phosphatidylserine <=> Phosphatidylethanolamine + CO2 (R02055, EC 4.1.1.65). Catalysed by phosphatidylserine decarboxylase: asd (NDS46_07185).
Phosphatidate <=> CDP-diacylglycerol. CTP + Phosphatidate <=> Diphosphate + CDP-diacylglycerol (R01799, EC 2.7.7.41). Catalysed by phosphatidate cytidylyltransferase: NDS46_10880.
Phosphatidate <=> 1-Acyl-sn-glycerol 3-phosphate. Phosphatidate + CoA <=> 1-Acyl-sn-glycerol 3-phosphate + Acyl-CoA (R02241, EC 2.3.1.51). Catalysed by 1-acyl-sn-glycerol-3-phosphate acyltransferase: NDS46_17940.
1,2-Diacyl-sn-glycerol <=> Phosphatidate. ATP + 1,2-Diacyl-sn-glycerol <=> ADP + Phosphatidate (R02240, EC 2.7.1.107). Catalysed by diacylglycerol kinase (ATP): NDS46_04270.
ADP <=> ATP. ATP + NDP <=> ADP + Nucleoside triphosphate (R00331, EC 2.7.4.6). Catalysed by nucleoside-diphosphate kinase: ndk (NDS46_17825).
L-Ornithine <=> L-Glutamate 5-semialdehyde. L-Ornithine + 2-Oxoglutarate <=> L-Glutamate 5-semialdehyde + L-Glutamate (R00667, EC 2.6.1.13). Catalysed by ornithine--oxo-acid transaminase: NDS46_24355.
L-Glutamate 5-semialdehyde <=> L-Glutamyl 5-phosphate. L-Glutamate 5-semialdehyde + Orthophosphate + NADP+ <=> L-Glutamyl 5-phosphate + NADPH + H+ (R03313, EC 1.2.1.41). Catalysed by glutamate-5-semialdehyde dehydrogenase: NDS46_17540.
N-Acetyl-L-glutamate 5-semialdehyde <=> N-Acetyl-L-glutamate 5-phosphate. N-Acetyl-L-glutamate 5-semialdehyde + Orthophosphate + NADP+ <=> N-Acetyl-L-glutamate 5-phosphate + NADPH + H+ (R03443, EC 1.2.1.38). Catalysed by N-acetyl-gamma-glutamyl-phosphate reductase: argC (NDS46_27210).
S-Adenosylmethioninamine + Putrescine <=> Spermidine. S-Adenosylmethioninamine + Putrescine <=> 5'-Methylthioadenosine + Spermidine (R01920, EC 2.5.1.16). Catalysed by spermidine synthase: speE (NDS46_00675).
sn-Glycerol 3-phosphate <=> Glycerone phosphate. sn-Glycerol 3-phosphate + NAD+ <=> Glycerone phosphate + NADH + H+ (R00842, EC 1.1.1.94). Catalysed by glycerol-3-phosphate dehydrogenase (NAD(P)+): NDS46_17910.
sn-Glycerol 3-phosphate <=> Glycerone phosphate. sn-Glycerol 3-phosphate + NADP+ <=> Glycerone phosphate + NADPH + H+ (R00844, EC 1.1.1.94). Catalysed by glycerol-3-phosphate dehydrogenase (NAD(P)+): NDS46_17910.
sn-Glycerol 3-phosphate <=> Glycerone phosphate. sn-Glycerol 3-phosphate + FAD <=> Glycerone phosphate + FADH2 (R00848, EC 1.1.5.3). Catalysed by glycerol-3-phosphate dehydrogenase: NDS46_28635.
sn-Glycerol 3-phosphate <=> 1-Acyl-sn-glycerol 3-phosphate. Acyl phosphate + sn-Glycerol 3-phosphate <=> 1-Acyl-sn-glycerol 3-phosphate + Orthophosphate (R12241, EC 2.3.1.275). Catalysed by acyl phosphate:glycerol-3-phosphate acyltransferase: plsY (NDS46_17915).
D-Ribulose 5-phosphate <=> D-Xylulose 5-phosphate (R01529, EC 5.1.3.1). Catalysed by ribulose-phosphate 3-epimerase: rpe (NDS46_10000).
2-Polyprenyl-6-methoxy-1,4-benzoquinone <=> 2-Polyprenyl-3-methyl-6-methoxy-1,4-benzoquinone. 2-Polyprenyl-6-methoxy-1,4-benzoquinone + S-Adenosyl-L-methionine <=> 2-Polyprenyl-3-methyl-6-methoxy-1,4-benzoquinone + S-Adenosyl-L-homocysteine (R08774). Catalysed by demethylmenaquinone methyltransferase / 2-methoxy-6-polyprenyl-1,4-benzoquinol methylase: NDS46_17850.
D-Fructose 6-phosphate <=> D-Fructose 1,6-bisphosphate. ATP + D-Fructose 6-phosphate <=> ADP + D-Fructose 1,6-bisphosphate (R00756, EC 2.7.1.11). Catalysed by 6-phosphofructokinase 1: pfkA (NDS46_20985).
D-Fructose 1,6-bisphosphate <=> Glycerone phosphate + D-Glyceraldehyde 3-phosphate (R01068, EC 4.1.2.13). Catalysed by fructose-bisphosphate aldolase, class I: NDS46_08490; fructose-bisphosphate aldolase, class II: fba (NDS46_00770).
D-Glyceraldehyde 3-phosphate <=> Glycerone phosphate (R01015, EC 5.3.1.1). Catalysed by triosephosphate isomerase (TIM): tpiA (NDS46_01220).
D-Glyceraldehyde 3-phosphate <=> 3-Phospho-D-glyceroyl phosphate. D-Glyceraldehyde 3-phosphate + Orthophosphate + NAD+ <=> 3-Phospho-D-glyceroyl phosphate + NADH + H+ (R01061, EC 1.2.1.12, 1.2.1.59). Catalysed by glyceraldehyde 3-phosphate dehydrogenase (phosphorylating): gap (NDS46_01210); glyceraldehyde-3-phosphate dehydrogenase (NAD(P)+) (phosphorylating): gap (NDS46_22410).
D-Glyceraldehyde 3-phosphate <=> 3-Phospho-D-glyceroyl phosphate. D-Glyceraldehyde 3-phosphate + Orthophosphate + NADP+ <=> 3-Phospho-D-glyceroyl phosphate + NADPH + H+ (R01063, EC 1.2.1.59). Catalysed by glyceraldehyde-3-phosphate dehydrogenase (NAD(P)+) (phosphorylating): gap.
D-Glyceraldehyde 3-phosphate + D-Fructose 6-phosphate <=> D-Erythrose 4-phosphate + D-Xylulose 5-phosphate. D-Fructose 6-phosphate + D-Glyceraldehyde 3-phosphate <=> D-Erythrose 4-phosphate + D-Xylulose 5-phosphate (R01067, EC 2.2.1.1). Catalysed by transketolase: tkt (NDS46_08755), tkt (NDS46_24090).
D-Glyceraldehyde 3-phosphate + Sedoheptulose 7-phosphate <=> D-Xylulose 5-phosphate + D-Ribose 5-phosphate. Sedoheptulose 7-phosphate + D-Glyceraldehyde 3-phosphate <=> D-Ribose 5-phosphate + D-Xylulose 5-phosphate (R01641, EC 2.2.1.1). Catalysed by transketolase: tkt.
D-Ribose 5-phosphate <=> 5-Phospho-alpha-D-ribose 1-diphosphate. ATP + D-Ribose 5-phosphate <=> AMP + 5-Phospho-alpha-D-ribose 1-diphosphate (R01049, EC 2.7.6.1). Catalysed by ribose-phosphate pyrophosphokinase: NDS46_00190.
D-Ribose 5-phosphate <=> D-Ribulose 5-phosphate (R01056, EC 5.3.1.6). Catalysed by ribose 5-phosphate isomerase A: rpiA (NDS46_19505); ribose 5-phosphate isomerase B: rpiB (NDS46_08735), rpiB (NDS46_27695).
D-Fructose 6-phosphate <=> D-Fructose 1,6-bisphosphate. D-Fructose 1,6-bisphosphate + H2O <=> D-Fructose 6-phosphate + Orthophosphate (R00762, EC 3.1.3.11). Catalysed by fructose-1,6-bisphosphatase II: glpX (NDS46_07125), glpX (NDS46_08750).
2-Oxoadipate <=> Glutaryl-CoA. 2-Oxoadipate + CoA + NAD+ <=> Glutaryl-CoA + CO2 + NADH + H+ (R01933, EC 1.2.1.-). Catalysed by dihydrolipoyl dehydrogenase: lpdA; 2-oxoglutarate dehydrogenase E2 component (dihydrolipoamide succinyltransferase): odhB.
Indole <=> L-Tryptophan. L-Serine + Indole <=> L-Tryptophan + H2O (R00674, EC 4.2.1.20). Catalysed by tryptophan synthase alpha chain: trpA; tryptophan synthase beta chain: trpB.
S-Adenosyl-L-methionine <=> S-Adenosylmethioninamine. S-Adenosyl-L-methionine + H+ <=> S-Adenosylmethioninamine + CO2 (R00178, EC 4.1.1.50). Catalysed by S-adenosylmethionine decarboxylase: speD (NDS46_07475), speD (NDS46_13970).
meso-2,6-Diaminoheptanedioate <=> L-2-Amino-6-oxoheptanedioate. meso-2,6-Diaminoheptanedioate + NADP+ + H2O <=> L-2-Amino-6-oxoheptanedioate + Ammonia + NADPH + H+ (R02755, EC 1.4.1.16). Catalysed by diaminopimelate dehydrogenase: NDS46_02235.
L-Arginine <=> Urea + L-Ornithine. L-Arginine + H2O <=> L-Ornithine + Urea (R00551, EC 3.5.3.1). Catalysed by arginase: rocF (NDS46_24350).
L-Arginine <=> Agmatine. L-Arginine <=> Agmatine + CO2 (R00566, EC 4.1.1.19). Catalysed by arginine decarboxylase: NDS46_09705.
Agmatine <=> Putrescine. Agmatine + H2O <=> Putrescine + Urea (R01157, EC 3.5.3.11). Catalysed by agmatinase: speB (NDS46_00680).
Prephenate <=> 3-(4-Hydroxyphenyl)pyruvate. Prephenate + NAD+ <=> 3-(4-Hydroxyphenyl)pyruvate + CO2 + NADH + H+ (R01728, EC 1.3.1.12). Catalysed by prephenate dehydrogenase: NDS46_17760.
Isocitrate <=> Oxalosuccinate. Isocitrate + NADP+ <=> Oxalosuccinate + NADPH + H+ (R01899, EC 1.1.1.42). Catalysed by isocitrate dehydrogenase: icd (NDS46_21385).
Oxalosuccinate <=> 2-Oxoglutarate. Oxalosuccinate <=> 2-Oxoglutarate + CO2 (R00268, EC 1.1.1.42). Catalysed by isocitrate dehydrogenase: icd.
(S)-Malate <=> Oxaloacetate. (S)-Malate + Quinone <=> Oxaloacetate + Hydroquinone (R00361, EC 1.1.5.4). Catalysed by malate dehydrogenase (quinone): mqo (NDS46_29355).
(S)-Malate <=> Fumarate. (S)-Malate <=> Fumarate + H2O (R01082, EC 4.2.1.2). Catalysed by fumarate hydratase, class I: NDS46_21330; fumarate hydratase, class II: fumC (NDS46_11825).
D-Glucose 1-phosphate <=> alpha-D-Glucose 6-phosphate (R00959, EC 5.4.2.2). Catalysed by phosphoglucomutase: NDS46_02260.
alpha-D-Glucose 6-phosphate <=> beta-D-Glucose 6-phosphate (R02739, EC 5.3.1.9). Catalysed by glucose-6-phosphate isomerase: NDS46_24070.
beta-D-Glucose 6-phosphate <=> D-Glucono-1,5-lactone 6-phosphate. beta-D-Glucose 6-phosphate + NADP+ <=> D-Glucono-1,5-lactone 6-phosphate + NADPH + H+ (R02736, EC 1.1.1.363, 1.1.1.49). Catalysed by glucose-6-phosphate 1-dehydrogenase: zwf (NDS46_06275), zwf (NDS46_12065).
D-Glucono-1,5-lactone 6-phosphate <=> 6-Phospho-D-gluconate. D-Glucono-1,5-lactone 6-phosphate + H2O <=> 6-Phospho-D-gluconate (R02035, EC 3.1.1.31). Catalysed by 6-phosphogluconolactonase: NDS46_11810.
6-Phospho-D-gluconate <=> D-Ribulose 5-phosphate. 6-Phospho-D-gluconate + NADP+ <=> D-Ribulose 5-phosphate + CO2 + NADPH + H+ (R01528, EC 1.1.1.44). Catalysed by 6-phosphogluconate dehydrogenase: gndA (NDS46_09725), gnd (NDS46_16845).
6-Phospho-D-gluconate <=> D-Ribulose 5-phosphate. 6-Phospho-D-gluconate + NAD+ <=> D-Ribulose 5-phosphate + CO2 + NADH + H+ (R10221, EC 1.1.1.343). Catalysed by 6-phosphogluconate dehydrogenase: gndA, gnd.
beta-D-Glucose 6-phosphate <=> D-Glucono-1,5-lactone 6-phosphate. beta-D-Glucose 6-phosphate + NAD+ <=> D-Glucono-1,5-lactone 6-phosphate + NADH + H+ (R10907, EC 1.1.1.363). Catalysed by glucose-6-phosphate 1-dehydrogenase: zwf.
alpha-D-Glucose 6-phosphate <=> beta-D-Fructose 6-phosphate (R02740, EC 5.3.1.9). Catalysed by glucose-6-phosphate isomerase: NDS46_24070.
alpha-D-Glucose 6-phosphate <=> D-Fructose 6-phosphate (R13199, EC 5.3.1.9). Catalysed by glucose-6-phosphate isomerase: NDS46_24070.
D-Glucose 1-phosphate <=> D-Glucose 6-phosphate (R08639, EC 5.4.2.2). Catalysed by phosphoglucomutase: NDS46_02260.
D-Glucose 6-phosphate <=> D-Glucose. ATP + D-Glucose <=> ADP + D-Glucose 6-phosphate (R00299, EC 2.7.1.2). Catalysed by glucokinase: NDS46_01020, NDS46_25375.
D-Gluconic acid <=> 6-Phospho-D-gluconate. ATP + D-Gluconic acid <=> ADP + 6-Phospho-D-gluconate (R01737, EC 2.7.1.12). Catalysed by gluconokinase: gntK (NDS46_16830).
D-Glucose 6-phosphate <=> D-Fructose 6-phosphate (R00771, EC 5.3.1.9). Catalysed by glucose-6-phosphate isomerase: NDS46_24070.
1D-myo-Inositol 3-phosphate <=> myo-Inositol. 1D-myo-Inositol 3-phosphate + H2O <=> myo-Inositol + Orthophosphate (R01187, EC 3.1.3.25). Catalysed by myo-inositol-1(or 4)-monophosphatase: NDS46_03100, NDS46_11595.
myo-Inositol <=> 2,4,6/3,5-Pentahydroxycyclohexanone. myo-Inositol + NAD+ <=> 2,4,6/3,5-Pentahydroxycyclohexanone + NADH + H+ (R01183, EC 1.1.1.18). Catalysed by myo-inositol 2-dehydrogenase / D-chiro-inositol 1-dehydrogenase: iolG (NDS46_04000), NDS46_04025.
Starch <=> Maltose + Dextrin. Starch <=> Dextrin + Maltose (R02112, EC 3.2.1.1, 3.2.1.133). Catalysed by alpha-amylase: NDS46_02555; cyclomaltodextrinase / maltogenic alpha-amylase / neopullulanase: NDS46_02535.
Maltodextrin <=> Maltose. Maltodextrin + H2O <=> Maltose (R11262, EC 3.2.1.1, 3.2.1.133). Catalysed by alpha-amylase: NDS46_02555; cyclomaltodextrinase / maltogenic alpha-amylase / neopullulanase: NDS46_02535.
alpha,alpha-Trehalose <=> D-Glucose. alpha,alpha-Trehalose + Orthophosphate <=> D-Glucose + beta-D-Glucose 1-phosphate (R02727, EC 2.4.1.64). Catalysed by alpha,alpha-trehalose phosphorylase: NDS46_01540.
L-Homoserine <=> O-Succinyl-L-homoserine. Succinyl-CoA + L-Homoserine <=> CoA + O-Succinyl-L-homoserine (R01777, EC 2.3.1.46). Catalysed by homoserine O-succinyltransferase/O-acetyltransferase: metA (NDS46_22280).
O-Succinyl-L-homoserine <=> Succinate + L-Cystathionine. O-Succinyl-L-homoserine + L-Cysteine <=> L-Cystathionine + Succinate (R03260, EC 2.5.1.48). Catalysed by cystathionine gamma-synthase: NDS46_22275.
Succinate <=> Succinyl-CoA. ATP + Succinate + CoA <=> ADP + Orthophosphate + Succinyl-CoA (R00405, EC 6.2.1.5). Catalysed by succinyl-CoA synthetase alpha subunit: sucD (NDS46_10635); succinyl-CoA synthetase beta subunit: sucC (NDS46_10630).
Succinate <=> Fumarate. Quinone + Succinate <=> Hydroquinone + Fumarate (R02164, EC 1.3.5.1). Catalysed by succinate dehydrogenase flavoprotein subunit: sdhA (NDS46_06950); succinate dehydrogenase iron-sulfur subunit: sdhB (NDS46_06955); succinate dehydrogenase cytochrome b subunit: NDS46_06945.
L-Threonine <=> 2-Oxobutanoate. L-Threonine <=> 2-Oxobutanoate + Ammonia (R00996, EC 4.3.1.19). Catalysed by threonine dehydratase: ilvA.
Fe-coproporphyrin III <=> Coproporphyrin III. Fe-coproporphyrin III + 2 H+ <=> Coproporphyrin III + Fe2+ (R11329, EC 4.99.1.9). Catalysed by protoporphyrin/coproporphyrin ferrochelatase: hemH.
Aminofructose 6-phosphate <=> Iminoerythrose 4-phosphate. Aminofructose 6-phosphate + D-Ribose 5-phosphate <=> Iminoerythrose 4-phosphate + Sedoheptulose 7-phosphate (R06590, EC 2.2.1.1). Catalysed by transketolase: tkt.
AMP <=> ADP. ATP + AMP <=> 2 ADP (R00127, EC 2.7.4.3). Catalysed by adenylate kinase: NDS46_26545.
IMP <=> 1-(5'-Phosphoribosyl)-5-formamido-4-imidazolecarboxamide. IMP + H2O <=> 1-(5'-Phosphoribosyl)-5-formamido-4-imidazolecarboxamide (R01127, EC 3.5.4.10). Catalysed by phosphoribosylaminoimidazolecarboxamide formyltransferase / IMP cyclohydrolase: purH (NDS46_04205).
IMP <=> Xanthosine 5'-phosphate. IMP + NAD+ + H2O <=> Xanthosine 5'-phosphate + NADH + H+ (R01130, EC 1.1.1.205). Catalysed by IMP dehydrogenase: guaB (NDS46_00425).
Xanthosine 5'-phosphate <=> Xanthine. Xanthosine 5'-phosphate + Diphosphate <=> Xanthine + 5-Phospho-alpha-D-ribose 1-diphosphate (R02142, EC 2.4.2.22, 2.4.2.8). Catalysed by hypoxanthine phosphoribosyltransferase: hpt (NDS46_00305); xanthine phosphoribosyltransferase: NDS46_11295.
Xanthosine 5'-phosphate <=> Xanthosine. Xanthosine 5'-phosphate + H2O <=> Xanthosine + Orthophosphate (R02719, EC 3.1.3.5). Catalysed by 5'-nucleotidase: NDS46_16470; 5'-nucleotidase / UDP-sugar diphosphatase: NDS46_23675.
Xanthosine <=> Xanthine. Xanthosine + Orthophosphate <=> Xanthine + alpha-D-Ribose 1-phosphate (R02297, EC 2.4.2.1). Catalysed by purine-nucleoside phosphorylase: NDS46_18165; purine-nucleoside phosphorylase: deoD (NDS46_04535), deoD (NDS46_21535), deoD (NDS46_23665).
Sulfate <=> Adenylyl sulfate. ATP + Sulfate <=> Diphosphate + Adenylyl sulfate (R00529, EC 2.7.7.4). Catalysed by sulfate adenylyltransferase: sat (NDS46_26470).
L-Asparagine <=> L-Aspartate. ATP + L-Aspartate + L-Glutamine + H2O <=> AMP + Diphosphate + L-Asparagine + L-Glutamate (R00578, EC 6.3.5.4). Catalysed by asparagine synthase (glutamine-hydrolysing): NDS46_02040, asnB (NDS46_02655), asnB (NDS46_07375).
(S)-Lactate <=> Pyruvate. (S)-Lactate + NAD+ <=> Pyruvate + NADH + H+ (R00703, EC 1.1.1.27). Catalysed by L-lactate dehydrogenase: NDS46_11190.
Ethanol <=> Acetaldehyde. Ethanol + NAD+ <=> Acetaldehyde + NADH + H+ (R00754, EC 1.1.1.1). Catalysed by S-(hydroxymethyl)glutathione dehydrogenase / alcohol dehydrogenase: NDS46_11855; acetaldehyde dehydrogenase / alcohol dehydrogenase: adhE (NDS46_18800).
5-Phosphoribosylamine <=> 5-Phospho-alpha-D-ribose 1-diphosphate. 5-Phosphoribosylamine + Diphosphate + L-Glutamate <=> L-Glutamine + 5-Phospho-alpha-D-ribose 1-diphosphate + H2O (R01072, EC 2.4.2.14). Catalysed by amidophosphoribosyltransferase: purF (NDS46_04190).
L-Leucine <=> 4-Methyl-2-oxopentanoate. L-Leucine + 2-Oxoglutarate <=> 4-Methyl-2-oxopentanoate + L-Glutamate (R01090, EC 2.6.1.42). Catalysed by branched-chain amino acid aminotransferase: ilvE.
Butanoyl-CoA <=> Crotonoyl-CoA. Butanoyl-CoA + FAD <=> FADH2 + Crotonoyl-CoA (R01175, EC 1.3.8.7). Catalysed by acyl-CoA dehydrogenase: NDS46_03605.
alpha-D-Glucose <=> beta-D-Glucose (R01602, EC 5.1.3.3). Catalysed by aldose 1-epimerase: NDS46_06415.
beta-D-Glucose <=> beta-D-Glucose 6-phosphate. ATP + beta-D-Glucose <=> ADP + beta-D-Glucose 6-phosphate (R01600, EC 2.7.1.2). Catalysed by glucokinase: NDS46_01020, NDS46_25375.
Apo-[acyl-carrier protein] <=> Acyl-carrier protein. CoA + Apo-[acyl-carrier protein] <=> Adenosine 3',5'-bisphosphate + Acyl-carrier protein (R01625, EC 2.7.8.7). Catalysed by holo-[acyl-carrier protein] synthase: acpS (NDS46_02790).
alpha-D-Glucose <=> alpha-D-Glucose 6-phosphate. ATP + alpha-D-Glucose <=> ADP + alpha-D-Glucose 6-phosphate (R01786, EC 2.7.1.2). Catalysed by glucokinase: NDS46_01020, NDS46_25375.
N-Acetylornithine <=> N-Acetyl-L-glutamate 5-semialdehyde. N-Acetylornithine + 2-Oxoglutarate <=> N-Acetyl-L-glutamate 5-semialdehyde + L-Glutamate (R02283, EC 2.6.1.11). Catalysed by acetylornithine/N-succinyldiaminopimelate aminotransferase: NDS46_27195.
Prunasin <=> Mandelonitrile. Prunasin + H2O <=> Mandelonitrile + D-Glucose (R02558, EC 3.2.1.21). Catalysed by beta-glucosidase: NDS46_01575, NDS46_03915, NDS46_13885, NDS46_13890, NDS46_25280.
(R,R)-Butane-2,3-diol <=> (R)-Acetoin. (R,R)-Butane-2,3-diol + NAD+ <=> (R)-Acetoin + NADH + H+ (R02946, EC 1.1.1.4). Catalysed by (R,R)-butanediol dehydrogenase / meso-butanediol dehydrogenase / diacetyl reductase: NDS46_04505.
Prunasin <=> Amygdalin. Prunasin + D-Glucose <=> Amygdalin + H2O (R02985, EC 3.2.1.21). Catalysed by beta-glucosidase: NDS46_01575, NDS46_03915, NDS46_13885, NDS46_13890, NDS46_25280.
(S)-3-Hydroxybutanoyl-CoA <=> Crotonoyl-CoA. (S)-3-Hydroxybutanoyl-CoA <=> Crotonoyl-CoA + H2O (R03026, EC 4.2.1.150, 4.2.1.17). Catalysed by enoyl-CoA hydratase: NDS46_05035; short-chain-enoyl-CoA hydratase: NDS46_14900.
(S)-2-Methylbutanoyl-CoA <=> 2-Methylbut-2-enoyl-CoA. (S)-2-Methylbutanoyl-CoA + Acceptor <=> 2-Methylbut-2-enoyl-CoA + Reduced acceptor (R03172, EC 1.3.8.7). Catalysed by acyl-CoA dehydrogenase: NDS46_03605.
Links (S)-2-Methylbutanoyl-CoA and CoA. (S)-2-Methylbutanoyl-CoA + Enzyme N6-(dihydrolipoyl)lysine <=> CoA + [Dihydrolipoyllysine-residue (2-methylpropanoyl)transferase] S-(2-methylbutanoyl)dihydrolipoyllysine (R03174, EC 2.3.1.168). Catalysed by 2-oxoisovalerate dehydrogenase E2 component (dihydrolipoyl transacylase): NDS46_14925, NDS46_18270.
5-Phosphoribosylamine <=> 5'-Phosphoribosylglycinamide. ATP + 5-Phosphoribosylamine + Glycine <=> ADP + Orthophosphate + 5'-Phosphoribosylglycinamide (R04144, EC 6.3.4.13). Catalysed by phosphoribosylamine---glycine ligase: purD (NDS46_04210).
5'-Phosphoribosylglycinamide <=> 5'-Phosphoribosyl-N-formylglycinamide. 10-Formyltetrahydrofolate + 5'-Phosphoribosylglycinamide <=> Tetrahydrofolate + 5'-Phosphoribosyl-N-formylglycinamide (R04325, EC 2.1.2.2). Catalysed by phosphoribosylglycinamide formyltransferase 1: purN (NDS46_04200).
5'-Phosphoribosyl-N-formylglycinamide <=> 2-(Formamido)-N1-(5'-phosphoribosyl)acetamidine. ATP + 5'-Phosphoribosyl-N-formylglycinamide + L-Glutamine + H2O <=> ADP + Orthophosphate + 2-(Formamido)-N1-(5'-phosphoribosyl)acetamidine + L-Glutamate (R04463, EC 6.3.5.3). Catalysed by phosphoribosylformylglycinamidine synthase subunit PurS: purS (NDS46_04175); phosphoribosylformylglycinamidine synthase subunit PurQ / glutaminase: purQ; phosphoribosylformylglycinamidine synthase subunit PurL: purL (NDS46_04185).
2-(Formamido)-N1-(5'-phosphoribosyl)acetamidine <=> Aminoimidazole ribotide. ATP + 2-(Formamido)-N1-(5'-phosphoribosyl)acetamidine <=> ADP + Orthophosphate + Aminoimidazole ribotide (R04208, EC 6.3.3.1). Catalysed by phosphoribosylformylglycinamidine cyclo-ligase: purM (NDS46_04195).
Aminoimidazole ribotide <=> 5-Carboxyamino-1-(5-phospho-D-ribosyl)imidazole. ATP + Aminoimidazole ribotide + HCO3- <=> ADP + Orthophosphate + 5-Carboxyamino-1-(5-phospho-D-ribosyl)imidazole (R07404, EC 6.3.4.18). Catalysed by 5-(carboxyamino)imidazole ribonucleotide synthase: purK (NDS46_04160).
5-Carboxyamino-1-(5-phospho-D-ribosyl)imidazole <=> 1-(5-Phospho-D-ribosyl)-5-amino-4-imidazolecarboxylate (R07405, EC 5.4.99.18). Catalysed by 5-(carboxyamino)imidazole ribonucleotide mutase: purE (NDS46_04155).
1-(5-Phospho-D-ribosyl)-5-amino-4-imidazolecarboxylate <=> 1-(5'-Phosphoribosyl)-5-amino-4-(N-succinocarboxamide)-imidazole. ATP + 1-(5-Phospho-D-ribosyl)-5-amino-4-imidazolecarboxylate + L-Aspartate <=> ADP + Orthophosphate + 1-(5'-Phosphoribosyl)-5-amino-4-(N-succinocarboxamide)-imidazole (R04591, EC 6.3.2.6). Catalysed by phosphoribosylaminoimidazole-succinocarboxamide synthase: NDS46_04170.
1-(5'-Phosphoribosyl)-5-amino-4-(N-succinocarboxamide)-imidazole <=> 1-(5'-Phosphoribosyl)-5-amino-4-imidazolecarboxamide. 1-(5'-Phosphoribosyl)-5-amino-4-(N-succinocarboxamide)-imidazole <=> Fumarate + 1-(5'-Phosphoribosyl)-5-amino-4-imidazolecarboxamide (R04559, EC 4.3.2.2). Catalysed by adenylosuccinate lyase: purB (NDS46_04165).
1-(5'-Phosphoribosyl)-5-amino-4-imidazolecarboxamide <=> 1-(5'-Phosphoribosyl)-5-formamido-4-imidazolecarboxamide. 10-Formyltetrahydrofolate + 1-(5'-Phosphoribosyl)-5-amino-4-imidazolecarboxamide <=> Tetrahydrofolate + 1-(5'-Phosphoribosyl)-5-formamido-4-imidazolecarboxamide (R04560, EC 2.1.2.3). Catalysed by phosphoribosylaminoimidazolecarboxamide formyltransferase / IMP cyclohydrolase: purH.
(2S,3S)-3-Hydroxy-2-methylbutanoyl-CoA <=> 2-Methylbut-2-enoyl-CoA. (2S,3S)-3-Hydroxy-2-methylbutanoyl-CoA <=> 2-Methylbut-2-enoyl-CoA + H2O (R04204, EC 4.2.1.17). Catalysed by enoyl-CoA hydratase: NDS46_05035.
2-Octaprenyl-6-methoxy-1,4-benzoquinone <=> 2-Octaprenyl-3-methyl-6-methoxy-1,4-benzoquinone. 2-Octaprenyl-6-methoxy-1,4-benzoquinone + S-Adenosyl-L-methionine <=> 2-Octaprenyl-3-methyl-6-methoxy-1,4-benzoquinone + S-Adenosyl-L-homocysteine (R04990). Catalysed by demethylmenaquinone methyltransferase / 2-methoxy-6-polyprenyl-1,4-benzoquinol methylase: NDS46_17850.
meso-2,3-Butanediol <=> (S)-Acetoin. meso-2,3-Butanediol + NAD+ <=> (S)-Acetoin + NADH + H+ (R10504, EC 1.1.1.-). Catalysed by (R,R)-butanediol dehydrogenase / meso-butanediol dehydrogenase / diacetyl reductase: NDS46_04505.
UDP-glucose <=> D-Glucose 1-phosphate. UTP + D-Glucose 1-phosphate <=> Diphosphate + UDP-glucose (R00289, EC 2.7.7.9). Catalysed by UTP--glucose-1-phosphate uridylyltransferase: galU (NDS46_01930), galU (NDS46_27010).
D-Fructose <=> D-Fructose 6-phosphate. ATP + D-Fructose <=> ADP + D-Fructose 6-phosphate (R00760, EC 2.7.1.4). Catalysed by fructokinase: NDS46_03155.
Sucrose <=> D-Fructose. Sucrose + H2O <=> D-Fructose + D-Glucose (R00801, EC 3.2.1.20). Catalysed by alpha-glucosidase: NDS46_01135.
(S)-3-Methyl-2-oxopentanoic acid + Enzyme N6-(lipoyl)lysine <=> [Dihydrolipoyllysine-residue (2-methylpropanoyl)transferase] S-(2-methylbutanoyl)dihydrolipoyllysine + CO2 (R04225, EC 1.2.4.4). Catalysed by 2-oxoisovalerate dehydrogenase E1 component subunit alpha: pdhA (NDS46_04970), NDS46_14935, NDS46_18280; 2-oxoisovalerate dehydrogenase E1 component subunit beta: NDS46_04975, NDS46_14930, NDS46_18275.
Enzyme N6-(dihydrolipoyl)lysine + NAD+ <=> Enzyme N6-(lipoyl)lysine + NADH + H+ (R07618, EC 1.8.1.4). Catalysed by dihydrolipoyl dehydrogenase: lpdA.
Sinigrin-6-phosphate + H2O <=> Allyl isothiocyanate + Sulfate + D-Glucose 6-phosphate (R13792, EC 3.2.1.86). Catalysed by 6-phospho-beta-glucosidase: NDS46_20435.

[Other genes on the map]
NDS46_15150: nitric oxide synthase oxygenase [K00491; EC 1.14.14.47]
ppdK (NDS46_22420): pyruvate, phosphate dikinase [K01006; EC 2.7.9.1]
plsX (NDS46_10410): phosphate acyltransferase PlsX [K03621; EC 2.3.1.274]

[Modules complete in this genome]
Valine/isoleucine biosynthesis, pyruvate => valine / 2-oxobutanoate => isoleucine (M00019)
Cysteine biosynthesis, serine => cysteine (M00021)
Shikimate pathway, phosphoenolpyruvate + erythrose-4P => chorismate (M00022)
Riboflavin biosynthesis, plants and bacteria, GTP => riboflavin/FMN/FAD (M00125)
C10-C20 isoprenoid biosynthesis, bacteria (M00364)
Glyoxylate cycle (M00012)
Pantothenate biosynthesis, valine/L-aspartate => pantothenate (M00119)
Threonine biosynthesis, aspartate => homoserine => threonine (M00018)
C5 isoprenoid biosynthesis, non-mevalonate pathway (M00096)
Leucine biosynthesis, 2-oxoisovalerate => 2-oxoisocaproate (M00432)
dTDP-L-Rha biosynthesis, Glc-1P => dTDP-L-Rha (M00793)
